Cofactor and Prosthetic Group Biosynthesis in an organism or community that the file does not name
Subsystem of iAF987 (lolmomarchal/BMI_206_project), a genome-scale metabolic model of an organism or community that the file does not name. It holds 75 reactions and 67 genes.
The model file names no subsystems; reactions are grouped by the subsystem or pathway that their identifiers have in BiGG, VMH, KEGG or MetaCyc, so a group may be only a fragment of its pathway.

1. 4-amino-4-deoxychorismate synthase, EC 2.6.1.85
   chorismate(2-) + L-glutamine → 4-amino-4-deoxychorismate(1-) + L-glutamate(1-)  (cytosol)
   Genes: Gmet_3010

2. 4-aminobenzoate synthase, EC 4.1.3.38
   4-amino-4-deoxychorismate(1-) → 4-aminobenzoate + hydron + pyruvate  (cytosol)
   Genes: Gmet_3010

3. dihydropteroate synthase, EC 2.5.1.15
   4-aminobenzoate + (2-amino-4-hydroxy-7,8-dihydropteridin-6-yl)methyl diphosphate(3-) → 7,8-dihydropteroate + diphosphate(3-)  (cytosol)
   Genes: Gmet_1889

4. dihydrofolate synthase, EC 6.3.2.12, 6.3.2.17
   ATP(4-) + 7,8-dihydropteroate + L-glutamate(1-) → ADP(3-) + dihydrofolate(2-) + hydron + phosphate  (cytosol)
   Genes: Gmet_2475

5. dihydrofolate reductase, EC 1.5.1.3
   dihydrofolate(2-) + hydron + NADPH(4-) ⇌ NADP(3-) + (6S)-5,6,7,8-tetrahydrofolate(2-)  (cytosol)
   Genes: Gmet_2947

6. Adenosyl cobinamide phosphate guanyltransferase, EC 2.7.7.62
   adenosylcobinamide phosphate(1-) + GTP(4-) + hydron → adenosylcobinamide guanosyl diphosphate(1-) + diphosphate(3-)  (cytosol)
   Genes: Gmet_0466

7. Adenosylcobalamin 5'-phosphate synthase, EC 2.7.8.26
   adenosylcobinamide guanosyl diphosphate(1-) + alpha-ribazole → cobamamide + guanosine 5'-monophosphate(2-) + hydron  (cytosol)
   Genes: Gmet_0468

8. cob(I)alamin adenosyltransferase, EC 2.5.1.17
   ATP(4-) + cob(I)alamin(1-) + hydron ⇌ cobamamide + triphosphate(4-)  (cytosol)
   Genes: Gmet_1573

9. Cobinamide adenyltransferase, EC 2.5.1.17
   ATP(4-) + cobinamide + hydron ⇌ adenosylcobinamide + triphosphate(4-)  (cytosol)
   Genes: Gmet_1573

10. Adenosyl cobinamide kinase, EC 2.7.1.156
   adenosylcobinamide + ATP(4-) → adenosylcobinamide phosphate(1-) + ADP(3-) + hydron  (cytosol)
   Genes: Gmet_0466

11. 5-amino-6-(5-phosphoribosylamino)uracil reductase, EC 1.1.1.193
   5-amino-6-(5-phospho-D-ribosylamino)uracil(2-) + hydron + NADPH(4-) → 5-amino-6-(5-phosphoribitylamino)uracil(2-) + NADP(3-)  (cytosol)
   Genes: Gmet_1624

12. pyrimidine phosphatase, EC 3.1.3.-, 3.1.3.104
   5-amino-6-(5-phosphoribitylamino)uracil(2-) + H2O → 5-amino-6-(D-ribitylamino)uracil + phosphate  (cytosol)

13. aspartate 1-decarboxylase, EC 4.1.1.11, 4.1.1.15
   L-aspartate(1-) + hydron → beta-alanine + CO2  (cytosol)
   Genes: Gmet_1644

14. pantothenate synthase, EC 6.3.2.1
   beta-alanine + ATP(4-) + (R)-pantoate → adenosine 5'-monophosphate(2-) + hydron + (R)-pantothenate + diphosphate(3-)  (cytosol)
   Genes: Gmet_1643

15. 7-cyano-7-deazaguanine reductase, EC 1.7.1.13
   3 hydron + 2 NADPH(4-) + 7-cyano-7-deazaguanine → 2 NADP(3-) + 7-ammoniomethyl-7-deazaguanine  (cytosol)
   Genes: Gmet_1659

16. 1,4-dihydroxy-2-naphthoate octaprenyltransferase, EC 2.5.1.74
   1,4-dihydroxy-2-naphthoate + hydron + all-trans-octaprenyl diphosphate(3-) → 2-demethylmenaquinol-8 + CO2 + diphosphate(3-)  (cytosol)
   Genes: Gmet_3393 and Gmet_3392

17. S-adenosylmethione:2-demthylmenaquinole methyltransferase (menaquinone 8), EC 2.1.1.163
   2-demethylmenaquinol-8 + (S)-S-adenosyl-L-methionine → S-adenosyl-L-homocysteine zwitterion + hydron + menaquinol-8  (cytosol)
   Genes: Gmet_1167

18. diaminohydroxyphosphoribosylaminopryrimidine deaminase (25drapp), EC 3.5.4.26
   2,5-diamino-6-(1-D-ribosylamino)pyrimidin-4(3H)-one 5'-phosphate(2-) + H2O + hydron → 5-amino-6-(5-phospho-D-ribosylamino)uracil(2-) + ammonium  (cytosol)
   Genes: Gmet_1624

19. 1-hydroxy-2-methyl-2-(E)-butenyl 4-diphosphate reductase (dmpp), EC 1.17.1.2
   (2E)-4-hydroxy-3-methylbut-2-enyl diphosphate(3-) + hydron + NADH(2-) → prenyl diphosphate(3-) + H2O + NAD(1-)  (cytosol)
   Genes: Gmet_0866

20. dimethylallyltranstransferase, EC 2.5.1.1
   prenyl diphosphate(3-) + isopentenyl diphosphate(3-) → geranyl diphosphate(3-) + diphosphate(3-)  (cytosol)
   Genes: Gmet_1935 or Gmet_2455

21. geranyltranstransferase, EC 2.5.1.10
   geranyl diphosphate(3-) + isopentenyl diphosphate(3-) → 2-trans,6-trans-farnesyl diphosphate(3-) + diphosphate(3-)  (cytosol)
   Genes: Gmet_1935 or Gmet_2455

22. Octaprenyl pyrophosphate synthase, EC 2.5.1.90
   2-trans,6-trans-farnesyl diphosphate(3-) + 5 isopentenyl diphosphate(3-) → all-trans-octaprenyl diphosphate(3-) + 5 diphosphate(3-)  (cytosol)
   Genes: Gmet_2455

23. pantetheine-phosphate adenylyltransferase, EC 2.7.7.3
   ATP(4-) + hydron + D-pantetheine 4'-phosphate(2-) ⇌ 3'-dephospho-CoA(2-) + diphosphate(3-)  (cytosol)
   Genes: Gmet_1759

24. dephospho-CoA kinase, EC 2.7.1.24
   ATP(4-) + 3'-dephospho-CoA(2-) → ADP(3-) + coenzyme A(4-) + hydron  (cytosol)
   Genes: Gmet_3026

25. 2-dehydropantoate 2-reductase, EC 1.1.1.169
   2-dehydropantoate + hydron + NADPH(4-) → NADP(3-) + (R)-pantoate  (cytosol)
   Genes: Gmet_2643

26. 1-deoxy-D-xylulose reductoisomerase, EC 1.1.1.267
   1-deoxy-D-xylulose 5-phosphate(2-) + hydron + NADPH(4-) → 2-C-methyl-D-erythritol 4-phosphate(2-) + NADP(3-)  (cytosol)
   Genes: Gmet_1256

27. 2-C-methyl-D-erythritol 4-phosphate cytidylyltransferase, EC 2.7.7.60
   2-C-methyl-D-erythritol 4-phosphate(2-) + CTP(4-) + hydron → 4-CDP-2-C-methyl-D-erythritol(2-) + diphosphate(3-)  (cytosol)
   Genes: Gmet_0060

28. 4-(cytidine 5'-diphospho)-2-C-methyl-D-erythritol kinase, EC 2.7.1.148
   4-CDP-2-C-methyl-D-erythritol(2-) + ATP(4-) → 4-CDP-2-C-methyl-D-erythritol 2-phosphate(4-) + ADP(3-) + hydron  (cytosol)
   Genes: Gmet_2849

29. 2-C-methyl-D-erythritol 2,4-cyclodiphosphate synthase, EC 4.6.1.12
   4-CDP-2-C-methyl-D-erythritol 2-phosphate(4-) → 2-C-methyl-D-erythritol 2,4-cyclic diphosphate(2-) + cytidine 5'-monophosphate(2-)  (cytosol)
   Genes: Gmet_0059

30. 1-deoxy-D-xylulose 5-phosphate synthase, EC 2.2.1.7
   glyceraldehyde 3-phosphate(2-) + hydron + pyruvate → CO2 + 1-deoxy-D-xylulose 5-phosphate(2-)  (cytosol)
   Genes: Gmet_1934 or Gmet_2822

31. Pyridoxine 5'-phosphate synthase
   1-deoxy-D-xylulose 5-phosphate(2-) + NAD(1-) + 4-(phosphonatooxy)-L-threonine(2-) → CO2 + 2 H2O + hydron + NADH(2-) + pyridoxine 5'-phosphate(2-) + phosphate  (cytosol)
   Genes: Gmet_3404 and Gmet_1885

32. Erythrose 4-phosphate dehydrogenase, EC 1.2.1.72
   D-erythrose 4-phosphate(2-) + H2O + NAD(1-) ⇌ 4-O-phosphonato-D-erythronate(3-) + 2 hydron + NADH(2-)  (cytosol)
   Genes: Gmet_1946

33. Erythronate 4-phosphate (4per) dehydrogenase, EC 1.1.1.290
   4-O-phosphonato-D-erythronate(3-) + NAD(1-) ⇌ hydron + NADH(2-) + (R)-3-hydroxy-2-oxo-4-(phosphonatoooxy)butanoate  (cytosol)
   Genes: Gmet_2378

34. 1-hydroxy-2-methyl-2-(E)-butenyl 4-diphosphate reductase (ipdp), EC 1.17.1.2
   (2E)-4-hydroxy-3-methylbut-2-enyl diphosphate(3-) + hydron + NADH(2-) → H2O + isopentenyl diphosphate(3-) + NAD(1-)  (cytosol)
   Genes: Gmet_0866

35. Undecaprenyl diphosphate synthase, EC 2.5.1, 2.5.1.31, 2.5.1.
   2-trans,6-trans-farnesyl diphosphate(3-) + 8 isopentenyl diphosphate(3-) → 8 diphosphate(3-) + ditrans,polycis-undecaprenyl diphosphate(3-)  (cytosol)
   Genes: Gmet_1254

36. NAD kinase, EC 2.7.1.23
   ATP(4-) + NAD(1-) → ADP(3-) + hydron + NADP(3-)  (cytosol)
   Genes: Gmet_0941

37. nicotinate-nucleotide diphosphorylase (carboxylating), EC 2.4.2.19
   2 hydron + 5-O-phosphonato-alpha-D-ribofuranosyl diphosphate(5-) + quinolinate(2-) → CO2 + nicotinate D-ribonucleotide(2-) + diphosphate(3-)  (cytosol)
   Genes: Gmet_1988

38. Nicotinate-nucleotide dimethylbenzimidazole phosphoribosyltransferase, EC 2.4.2.21
   5,6-dimethylbenzimidazole + nicotinate D-ribonucleotide(2-) → alpha-ribazole 5'-phosphate(2-) + hydron + nicotinate  (cytosol)
   Genes: Gmet_0467

39. alpha-ribazole 5-phosphate phosphatase, EC 3.1.3.73
   alpha-ribazole 5'-phosphate(2-) + H2O → phosphate + alpha-ribazole  (cytosol)
   Genes: Gmet_0469

40. phosphopantothenoylcysteine decarboxylase, EC 4.1.1.36
   N-[(R)-4-phosphonatopantothenoyl]-L-cysteinate(3-) + hydron → CO2 + D-pantetheine 4'-phosphate(2-)  (cytosol)
   Genes: Gmet_2673

41. threonine-phosphate decarboxylase, EC 4.1.1.81
   hydron + O-phosphonato-L-threonine(2-) → (R)-1-ammoniopropan-2-yl phosphate(1-) + CO2  (cytosol)
   Genes: Gmet_0487

42. thiamine-phosphate diphosphorylase, EC 2.5.1.3
   4-amino-2-methyl-5-diphosphonatooxymethylpyrimidine(3-) + 4-methyl-5-(2-phosphonatooxyethyl)thiazole(2-) + hydron → diphosphate(3-) + thiamine(1+) monophosphate(2-)  (cytosol)
   Genes: Gmet_2909

43. thiamine-phosphate kinase, EC 2.7.4.16
   ATP(4-) + thiamine(1+) monophosphate(2-) → ADP(3-) + thiamine(1+) diphosphate(3-)  (cytosol)
   Genes: Gmet_3213

44. uroporphyrinogen decarboxylase (uroporphyrinogen III), EC 4.1.1.37
   4 hydron + uroporphyrinogen III(8-) → 4 CO2 + coproporphyrinogen III(4-)  (cytosol)
   Genes: Gmet_0016

45. nicotinic acid mononucleotide pyrophosphorylase, EC 6.3.4.21
   ATP(4-) + H2O + nicotinate + 5-O-phosphonato-alpha-D-ribofuranosyl diphosphate(5-) → ADP(3-) + nicotinate D-ribonucleotide(2-) + phosphate + diphosphate(3-)  (cytosol)
   Genes: Gmet_2373

46. pyridoxine 5'-phosphate oxidase (anaerboic
   NAD(1-) + pyridoxine 5'-phosphate(2-) → hydron + NADH(2-) + pyridoxal 5'-phosphate(2-)  (cytosol)

47. O-Phospho-4-hydroxy-L-threonine:2-oxoglutarate aminotransferase, EC 2.6.1.52
   L-glutamate(1-) + (R)-3-hydroxy-2-oxo-4-(phosphonatoooxy)butanoate ⇌ 2-oxoglutarate(2-) + 4-(phosphonatooxy)-L-threonine(2-)  (cytosol)
   Genes: Gmet_3173

48. pantothenate kinase, EC 2.7.1.33
   ATP(4-) + (R)-pantothenate → (R)-4'-phosphonatopantothenate(3-) + ADP(3-) + hydron  (cytosol)
   Genes: Gmet_1986

49. adenosylmethionine-8-amino-7-oxononanoate transaminase, EC 2.6.1.62
   (8S)-8-amino-7-oxononanoic acid zwitterion + (S)-S-adenosyl-L-methionine ⇌ S-adenosyl-4-methylthio-2-oxobutanoate + (7R,8S)-7,8-diammoniononanoate  (cytosol)
   Genes: Gmet_1580

50. dethiobiotin synthase, EC 6.3.3.3
   ATP(4-) + CO2 + (7R,8S)-7,8-diammoniononanoate → ADP(3-) + (4R,5S)-dethiobiotin(1-) + 3 hydron + phosphate  (cytosol)
   Genes: Gmet_1581

51. 7-cyano-7-carbaguanine synthase, EC 6.3.4.20
   ATP(4-) + 7-carboxylato-7-deazaguanine + ammonium → ADP(3-) + H2O + hydron + phosphate + 7-cyano-7-deazaguanine  (cytosol)
   Genes: Gmet_3075

52. 3,4-Dihydroxy-2-butanone-4-phosphate synthase, EC 4.1.99.12
   D-ribulose 5-phosphate(2-) → (2S)-2-hydroxy-3-oxobutyl phosphate(2-) + formate + hydron  (cytosol)
   Genes: Gmet_1626

53. Ferrochelatase, EC 4.99.1.1
   iron(2+) + protoporphyrinate → 2 hydron + ferroheme b(2-)  (cytosol)
   Genes: Gmet_0019

54. glutamate-1-semialdehyde aminotransferase, EC 5.4.3.8
   (S)-4-amino-5-oxopentanoic acid ⇌ 5-aminolevulinic acid  (cytosol)
   Genes: Gmet_3356

55. porphobilinogen synthase, EC 4.2.1.24
   2 5-aminolevulinic acid → 2 H2O + hydron + porphobilinogen(1-)  (cytosol)
   Genes: Gmet_0189

56. hydroxymethylbilane synthase, EC 2.5.1.61, 4.3.1.8
   H2O + 4 porphobilinogen(1-) → preuroporphyrinogen(8-) + 4 ammonium  (cytosol)
   Genes: Gmet_3234

57. uroporphyrinogen-III synthase, EC 4.2.1.75
   preuroporphyrinogen(8-) → H2O + uroporphyrinogen III(8-)  (cytosol)
   Genes: Gmet_3235

58. uroporphyrinogen methyltransferase, EC 2.1.1.107
   2 (S)-S-adenosyl-L-methionine + uroporphyrinogen III(8-) → 2 S-adenosyl-L-homocysteine zwitterion + precorrin-2(7-) + hydron  (cytosol)
   Genes: Gmet_3235

59. hydroxymethylpyrimidine kinase (ATP), EC 2.7.1.49
   4-amino-5-hydroxymethyl-2-methylpyrimidine + ATP(4-) → 4-amino-2-methyl-5-phosphonatooxymethylpyrimidine(2-) + ADP(3-) + hydron  (cytosol)
   Genes: Gmet_2909

60. phosphomethylpyrimidine kinase, EC 2.7.4.7
   4-amino-2-methyl-5-phosphonatooxymethylpyrimidine(2-) + ATP(4-) → 4-amino-2-methyl-5-diphosphonatooxymethylpyrimidine(3-) + ADP(3-)  (cytosol)
   Genes: Gmet_2909

61. Malonyl-CoA methyltransferase
   (S)-S-adenosyl-L-methionine + malonyl-CoA(5-) → S-adenosyl-L-homocysteine zwitterion + malonyl-CoA methyl ester(4-)  (cytosol)
   Genes: Gmet_0844

62. 3-methyl-2-oxobutanoate hydroxymethyltransferase, EC 2.1.2.11
   3-methyl-2-oxobutanoate + H2O + (6R)-5,10-methylenetetrahydrofolate(2-) → 2-dehydropantoate + (6S)-5,6,7,8-tetrahydrofolate(2-)  (cytosol)
   Genes: Gmet_1642

63. NAD synthase (nh3), EC 6.3.1.5, 6.3.5.1
   ATP(4-) + deamido-NAD(2-) + ammonium → adenosine 5'-monophosphate(2-) + hydron + NAD(1-) + diphosphate(3-)  (cytosol)
   Genes: Gmet_2862 and Gmet_2863

64. nicotinamidase, EC 3.5.1.19
   H2O + nicotinamide → nicotinate + ammonium  (cytosol)
   Genes: Gmet_2374

65. quinolinate synthase, EC 2.5.1.72
   glycerone phosphate(2-) + iminoaspartate → 2 H2O + phosphate + quinolinate(2-)  (cytosol)
   Genes: Gmet_3544

66. riboflavin synthase, EC 2.5.1.9
   2 6,7-dimethyl-8-(1-D-ribityl)lumazine → 5-amino-6-(D-ribitylamino)uracil + riboflavin  (cytosol)
   Genes: Gmet_1625 and Gmet_1627

67. tyrosine lyase, EC 4.1.99.19
   (S)-S-adenosyl-L-methionine + NADPH(4-) + L-tyrosine → p-cresol + 5'-deoxyadenosine + dehydroglycinate + hydron + L-methionine + NADP(3-)  (cytosol)
   Genes: Gmet_2934

68. 5'-deoxyadenosine nuclosidase
   5'-deoxyadenosine + H2O → 5-deoxy-D-ribose + adenine  (cytosol)

69. Dihydroneopterin triphosphate pyrophosphatase, EC 3.6.1.67
   7,8-dihydroneopterin 3'-triphosphate(4-) + H2O → 7,8-dihydroneopterin 3'-phosphate(2-) + hydron + diphosphate(3-)  (cytosol)
   Genes: Gmet_1790 or Gmet_1170 or Gmet_0048

70. GDP diphosphokinase, EC 2.7.6.5
   ATP(4-) + GDP(3-) → adenosine 5'-monophosphate(2-) + hydron + guanosine 3',5'-bis(diphosphate)(6-)  (cytosol)
   Genes: Gmet_2325

71. guanosine-3',5'-bis(diphosphate) 3'-diphosphatase, EC 3.1.7.2
   H2O + guanosine 3',5'-bis(diphosphate)(6-) → GDP(3-) + diphosphate(3-)  (cytosol)
   Genes: Gmet_2399

72. guanosine 3'-diphosphate 5'-triphosphate 3'-diphosphatase, EC 3.1.7.2
   guanosine 3'-diphosphate 5'-triphosphate(7-) + H2O → GTP(4-) + diphosphate(3-)  (cytosol)
   Genes: Gmet_2399

73. GTP cyclohydrolase I, EC 3.5.4.16
   GTP(4-) + H2O → 7,8-dihydroneopterin 3'-triphosphate(4-) + formate + hydron  (cytosol)
   Genes: Gmet_3074

74. GTP cyclohydrolase II (25drapp), EC 3.5.4.25
   GTP(4-) + 3 H2O → 2,5-diamino-6-(1-D-ribosylamino)pyrimidin-4(3H)-one 5'-phosphate(2-) + formate + 2 hydron + diphosphate(3-)  (cytosol)
   Genes: Gmet_1626

75. GTP diphosphokinase, EC 2.7.6.5
   ATP(4-) + GTP(4-) → adenosine 5'-monophosphate(2-) + guanosine 3'-diphosphate 5'-triphosphate(7-) + hydron  (cytosol)
   Genes: Gmet_2325

Genes: Gmet_0466, Gmet_3010, Gmet_0468, Gmet_1580, Gmet_1167, Gmet_1624, Gmet_1644, Gmet_1573, Gmet_3075, Gmet_1659, Gmet_2849, Gmet_1626, Gmet_1581, Gmet_2947, Gmet_2475, Gmet_3393, Gmet_3392, Gmet_1889, Gmet_1935, Gmet_2455, Gmet_0866, Gmet_1790, Gmet_1170, Gmet_0048, Gmet_3026, Gmet_2643, Gmet_1256, Gmet_1934, Gmet_2822, Gmet_1946, Gmet_0019, Gmet_3356, Gmet_2325, Gmet_2399, Gmet_3074, Gmet_3234, Gmet_2909, Gmet_0844, Gmet_0059, Gmet_0060, Gmet_1642, Gmet_0941, Gmet_2862, Gmet_2863, Gmet_2373, Gmet_2374, Gmet_0467, Gmet_1988, Gmet_3173, Gmet_1643, Gmet_3404, Gmet_1885, Gmet_2378, Gmet_1986, Gmet_0189, Gmet_2673, Gmet_1759, Gmet_3544, Gmet_1625, Gmet_1627, Gmet_0469, Gmet_0487, Gmet_3213, Gmet_2934, Gmet_1254, Gmet_3235, Gmet_0016